Mada85 (Talon-Jost/SynCom): ammonia assimilation cycle II
Organism: an organism or community that the file does not name
4 reactions and 3 genes.

1. glutamine synthetase, putative, EC 6.3.1.2
   NH3 + ATP + Undecaprenyl-diphospho-N-acetylmuramoyl-(N-acetylglucosamine)-L-alanyl-D-glutamyl-L-lysyl-D-alanyl-D-alanine => Phosphate + H+ + ADP + Undecaprenyl-diphospho-N-acetylmuramoyl-(N-acetylglucosamine)-L-alanyl-D-glutaminyl-L-lysyl-D-alanyl-D-alanine  (cytosol)
   Genes: gnl_DSMZ_unitig_0_quiver_consensus_1327384_1325972 or gnl_DSMZ_unitig_0_quiver_consensus_1918864_1917548

2. glutamine synthetase, putative, EC 6.3.1.2
   NH3 + ATP + Undecaprenyl-diphospho-N-acetylmuramoyl--N-acetylglucosamine-L-ala-D-glu-meso-2-6-diaminopimeloyl-D-ala-D-ala => Phosphate + H+ + ADP + Undecaprenyl-diphospho-N-acetylmuramoyl-(N-acetylglucosamine)-L-alanyl-D-glutaminyl-meso-2,6-diaminopimeloyl-D-alanyl-D-alanine  (cytosol)
   Genes: gnl_DSMZ_unitig_0_quiver_consensus_1327384_1325972 or gnl_DSMZ_unitig_0_quiver_consensus_1918864_1917548

3. L-Glutamate:ammonia ligase (ADP-forming), EC 6.3.1.2
   NH3 + ATP + L-Glutamate => Phosphate + H+ + ADP + L-Glutamine  (cytosol)
   Genes: gnl_DSMZ_unitig_0_quiver_consensus_1327384_1325972 or gnl_DSMZ_unitig_0_quiver_consensus_1918864_1917548

4. L-Glutamate:ferredoxin oxidoreductase (transaminating), EC 1.4.7.1
   2 H+ + 2-Oxoglutarate + L-Glutamine + 2 Reducedferredoxin => 2 L-Glutamate + 2 Oxidizedferredoxin  (cytosol)
   Genes: gnl_DSMZ_unitig_0_quiver_consensus_1806345_1801843